Phosphatidylethanolamine Biosynthesis PE(20:3(5Z,8Z,14Z)-O(11S,12R)/16:0) (SMP0127387, PW129006)

Organism: Homo sapiens
Category: Metabolic

Description:
Phosphatidylethanolamines (PE) are a class of phospholipids that incorporate a phosphoric acid headgroup into a diacylglycerol backbone. They are the second most abundant phospholipid in eukaryotic cell membranes, and contrary to phosphatidylcholine, it is concentrated with phosphatidylserine in the cell membrane's inner leaflet. In Homo sapiens, there exist two phosphatidylethanolamine biosynthesis pathways. In the visualization, all enzymes that are dark green in colour are membrane-localized. The first pathway synthesizes phosphatidylethanolamine from ethanolamine via the Kennedy pathway. First, the cytosol-localized enzyme choline/ethanolamine kinase catalyzes the conversion of choline into phosphocholine. Second, choline-phosphate cytidylyltransferase, localized to the endoplasmic reticulum membrane, catalyzes the conversion of phosphocholine to CDP-choline. Last, choline/ethanolaminephosphotransferase catalyzes phosphatidylcholine biosynthesis from CDP-choline. It requires either magnesium or manganese ions as cofactors. Phosphatidylethanolamine is also synthesized from phosphatidylserine at the mitochondrial inner membrane by phosphatidylserine decarboxylase. Phosphatidylserine, itself, is synthesized using a base-exchange reaction with phosphatidylcholine. This reaction is catalyzed by phosphatidylserine synthase which is located in the endoplasmic reticulum membrane.

Reactions among these elements:
1. Ethanolamine + Adenosine triphosphate => O-Phosphoethanolamine + Adenosine diphosphate + Hydrogen Ion; catalysed by Choline/ethanolamine kinase (CHKA)
2. Cytidine triphosphate + O-Phosphoethanolamine => Pyrophosphate + CDP-ethanolamine; catalysed by Ethanolamine-phosphate cytidylyltransferase (PCYT2)

Proteins:
Choline/ethanolamine kinase (CHKB, Q9Y259); Ethanolamine-phosphate cytidylyltransferase (PCYT2, Q99447); PhosphatidylSerine SYnthase; Choline/EthanolaminePhosphoTransferase

Genes in the diagram:
CHKA, PTDSS1, PISD, CEPT1

Metabolites:
Adenosine diphosphate; Adenosine triphosphate; Carbon dioxide; CDP-ethanolamine; Choline; Cytidine monophosphate; Cytidine triphosphate; Ethanolamine; Hydrogen Ion; L-Serine; O-Phosphoethanolamine; Phosphatidylcholine; Pyrophosphate

References:
PMID 22791820, PMID 10893425, PMID 19915674, PMID 1618328, PMID 16554811, PMID 15489334, PMID 9083101, PMID 14702039